Glycine, serine and threonine metabolism in Mycolicibacterium gilvum Spyr1
Subsystem of KBase model GCF_000184435.1, a genome-scale metabolic model of Mycolicibacterium gilvum Spyr1. It holds 23 reactions and 35 genes.
The model file names no subsystems; reactions are grouped by the subsystem or pathway that their identifiers have in BiGG, VMH, KEGG or MetaCyc, so a group may be only a fragment of its pathway.

- ATP + L-Aspartate <=> ADP + 4-Phospho-L-aspartate in the cytosol. ATP:L-aspartate 4-phosphotransferase (EC 2.7.2.4), encoded by MSPYR1_RS23945. KEGG R00480.
- NADPH + H+ + 4-Phospho-L-aspartate => NADP + Phosphate + L-Aspartate4-semialdehyde in the cytosol. L-Aspartate-4-semialdehyde:NADP+ oxidoreductase (phosphorylating) (EC 1.2.1.11), encoded by MSPYR1_RS23940. KEGG R02291.
- NAD + L-Homoserine <=> NADH + H+ + L-Aspartate4-semialdehyde in the cytosol. L-Homoserine:NAD+ oxidoreductase (EC 1.1.1.3), encoded by MSPYR1_RS08475. KEGG R01773.
- NADP + L-Homoserine <=> NADPH + H+ + L-Aspartate4-semialdehyde in the cytosol. L-Homoserine:NADP+ oxidoreductase (EC 1.1.1.3), encoded by MSPYR1_RS08475. KEGG R01775.
- ATP + Glycerate <=> ADP + H+ + 3-Phosphoglycerate in the cytosol. ATP:(R)-glycerate 3-phosphotransferase (EC 2.7.1.31), encoded by MSPYR1_RS11210. KEGG R01514.
- NAD + 3-Phosphoglycerate <=> NADH + H+ + 3-Phosphonooxypyruvate in the cytosol. 3-Phospho-D-glycerate:NAD+ 2-oxidoreductase (EC 1.1.1.95), encoded by MSPYR1_RS04015 and MSPYR1_RS02065 and MSPYR1_RS17620. KEGG R01513.
- 2-Oxoglutarate + phosphoserine <=> L-Glutamate + 3-Phosphonooxypyruvate in the cytosol. 3-Phosphoserine:2-oxoglutarate aminotransferase (EC 2.6.1.52), encoded by MSPYR1_RS05390. KEGG R04173.
- H2O + O2 + Sarcosine => H2O2 + Glycine + Formaldehyde in the cytosol. Sarcosine:oxygen oxidoreductase (demethylating) (EC 1.5.3.1), encoded by MSPYR1_RS23985. KEGG R00610.
- H2O + Glycine + 5-10-Methylenetetrahydrofolate <=> L-Serine + Tetrahydrofolate in the cytosol. 5,10-Methylenetetrahydrofolate:glycine hydroxymethyltransferase (EC 2.1.2.1), encoded by MSPYR1_RS07280. KEGG R00945.
- L-Serine => NH3 + Pyruvate in the cytosol. L-serine ammonia-lyase (EC 4.2.1.13, 4.3.1.17, 4.3.1.19), encoded by MSPYR1_RS00060. KEGG R00220.
- L-Serine + Indoleglycerol phosphate => H2O + L-Tryptophan + Glyceraldehyde3-phosphate in the cytosol. L-serine hydro-lyase [adding 1-C-(indol-3-yl)glycerol 3-phosphate; L-tryptophan and glyceraldehyde-3-phosphate-forming] (EC 4.2.1.20), encoded by MSPYR1_RS14480 and MSPYR1_RS14475. KEGG R02722.
- Tetrahydrofolate + S-Aminomethyldihydrolipoylprotein => NH3 + 5-10-Methylenetetrahydrofolate + Dihydrolipolprotein in the cytosol. S-aminomethyldihydrolipoylprotein:(6S)-tetrahydrofolate aminomethyltransferase (ammonia-forming) (EC 2.1.2.10), encoded by MSPYR1_RS13455 and MSPYR1_RS11185. KEGG R04125.
- NAD + Dihydrolipolprotein <=> NADH + H+ + Lipoylprotein in the cytosol. dihydrolipoylprotein:NAD+ oxidoreductase (EC 1.8.1.4), encoded by (MSPYR1_RS20795 and MSPYR1_RS03260) or (MSPYR1_RS13430 and MSPYR1_RS13455) or MSPYR1_RS13455. KEGG R03815.
- Glycine + H+ + Lipoylprotein => CO2 + S-Aminomethyldihydrolipoylprotein in the cytosol. glycine:lipoylprotein oxidoreductase (decarboxylating and acceptor-aminomethylating) (EC 1.4.4.2), encoded by MSPYR1_RS13430. KEGG R03425.
- H2O + O2 + Glycine => NH3 + H2O2 + Glyoxalate in the cytosol. glycine:oxygen oxidoreductase (deaminating) (EC 1.4.3.19, 1.4.3.2, 1.4.3.3), encoded by MSPYR1_RS02830. KEGG R00366.
- L-Threonine <=> Glycine + Acetaldehyde in the cytosol. L-threonine acetaldehyde-lyase (glycine-forming) (EC 4.1.2.5), encoded by MSPYR1_RS22480. KEGG R00751.
- H2O + O2 + Aminoacetone => NH3 + H2O2 + 2-Oxopropanal in the cytosol. Aminoacetone:oxygen oxidoreductase(deaminating)(flavin-containing) (EC 1.4.3.21, 1.4.3.4), encoded by MSPYR1_RS17075 and MSPYR1_RS12040. KEGG R02529.
- ATP + L-Homoserine <=> ADP + H+ + O-Phospho-L-homoserine in the cytosol. ATP:L-homoserine O-phosphotransferase (EC 2.7.1.39), encoded by MSPYR1_RS08485. KEGG R01771.
- H2O + O-Phospho-L-homoserine => Phosphate + L-Threonine in the cytosol. O-phospho-L-homoserine phosphate-lyase (adding water;L-threonine-forming) (EC 4.2.3.1, 4.2.99.2), encoded by MSPYR1_RS08480. KEGG R01466.
- L-Threonine => NH3 + 2-Oxobutyrate in the cytosol. L-threonine ammonia-lyase (2-oxobutanoate-forming) (EC 4.3.1.19), encoded by MSPYR1_RS12935 or MSPYR1_RS14650. KEGG R00996.
- H2O + phosphoserine => Phosphate + L-Serine in the cytosol. O-phospho-L-serine phosphohydrolase (EC 3.1.3.3), encoded by MSPYR1_RS03480 and MSPYR1_RS12855 and MSPYR1_RS09795 and MSPYR1_RS23525 and MSPYR1_RS17835. KEGG R00582.
- H2O + Cystathionine => NH3 + L-Cysteine + 2-Oxobutyrate in the cytosol. L-cystathionine cysteine-lyase (deaminating; 2-oxobutanoate-forming) (EC 4.4.1.1), encoded by MSPYR1_RS07210 and MSPYR1_RS17540. KEGG R01001.
- NAD + Choline <=> NADH + H+ + Betaine aldehyde in the cytosol. choline dehydrogenase (EC 1.1.1.1), encoded by MSPYR1_RS21990 and MSPYR1_RS24195. KEGG R08557.